workspaceFinalTests12thSep (franciscozorrilla/Chalmers-iGEM2018): Butanoate metabolism
Organism: an organism or community that the file does not name
8 reactions and 9 genes.

1. (R,R)-butanediol dehydrogenase (r_0003), EC 1.1.1.4
   (R,R)-2,3-butanediol + NAD <=> (R)-acetoin + H+ + NADH  (system)
   Genes: KQC45700.1 or KQC45701.1
   Note: Reaction included by getModelFromHomology

2. 2-aceto-2-hydroxybutanoate synthase (r_0016), EC 2.2.1.6
   2-oxobutanoate + H+ + pyruvate => (S)-2-acetyl-2-hydroxybutanoate + CO2  (system)
   Genes: KQC41862.1 or (KQC45275.1 and KQC41862.1)
   Note: Reaction included by getModelFromHomology

3. acetolactate synthase (r_0097), EC 2.2.1.6
   H+ + 2 pyruvate => 2-acetyllactic acid + CO2  (system)
   Genes: KQC41862.1 or (KQC45275.1 and KQC41862.1)
   Note: Reaction included by getModelFromHomology

4. acetyl-CoA C-acetyltransferase (r_0103), EC 2.3.1.9
   2 acetyl-CoA => acetoacetyl-CoA + CoA  (system)
   Genes: KQC40596.1
   Note: Reaction included by getModelFromHomology

5. hydroxymethylglutaryl CoA synthase (r_0559), EC 2.3.3.10
   acetoacetyl-CoA + acetyl-CoA + H2O => 3-hydroxy-3-methylglutaryl-CoA + CoA + H+  (system)
   Genes: KQC41654.1
   Note: Reaction included by getModelFromHomology

6. 4-aminobutyrate transaminase (r_0068), EC 2.6.1.19
   2-oxoglutarate + gamma-aminobutyrate => L-glutamate + succinic semialdehyde  (system)
   Genes: KQC43862.1
   Note: Reaction included by getModelFromHomology

7. glutamate decarboxylase (r_0469), EC 4.1.1.15
   H+ + L-glutamate => CO2 + gamma-aminobutyrate  (system)
   Genes: KQC41998.1
   Note: Reaction included by getModelFromHomology

8. succinate-semialdehyde dehydrogenase (NADP) (r_1023), EC 1.2.1.16
   H2O + NADP(+) + succinic semialdehyde => 2 H+ + NADPH + succinate  (system)
   Genes: KQC45425.1
   Note: Reaction included by getModelFromHomology

Genes: KQC45700.1, KQC45701.1, KQC41862.1, KQC45275.1, KQC43862.1, KQC40596.1, KQC41998.1, KQC41654.1, KQC45425.1